Exchange/demand reaction in Dyadobacter fermentans DSM 18053
Subsystem of AGORA 1.03 Dyadobacter fermentans DSM 18053, a genome-scale metabolic model of Dyadobacter fermentans DSM 18053. It holds 144 reactions and 104 genes.

reaction | equation | compartment | EC | gene rule | PMID
DM_atp_c_: Demand for ATP, Cytosolic | ATP + Water => ADP + proton + hydrogenphosphate | cytosol | - | - | -
dreplication: DNA replication | => DNA replication | cytosol | - | g.1690.peg.4855 and (g.1690.peg.5010 or g.1690.peg.3049 or g.1690.peg.3702) and g.1690.peg.1432 and unknown gene and g.1690.peg.3602 and g.1690.peg.1472 and (g.1690.peg.5289 or g.1690.peg.3138) and unknown gene and g.1690.peg.2 and g.1690.peg.695 and g.1690.peg.2734 and (g.1690.peg.5296 or g.1690.peg.3863) and g.1690.peg.235 and unknown gene and g.1690.peg.2786 and g.1690.peg.4274 and g.1690.peg.4452 and unknown gene and (g.1690.peg.5752 or g.1690.peg.4458 or g.1690.peg.2335) and g.1690.peg.2310 and unknown genes | -
pbiosynthesis: Protein biosynthesis | => Protein biosynthesis | cytosol | - | g.1690.peg.3228 and g.1690.peg.3889 and g.1690.peg.3825 and g.1690.peg.2547 and unknown gene and g.1690.peg.3125 and g.1690.peg.4169 and g.1690.peg.3112 and unknown gene and g.1690.peg.3244 and g.1690.peg.3839 and g.1690.peg.3850 and g.1690.peg.3436 and g.1690.peg.511 and g.1690.peg.3921 and g.1690.peg.3006 and g.1690.peg.3724 and g.1690.peg.3671 and g.1690.peg.1932 and g.1690.peg.2761 and g.1690.peg.2637 and g.1690.peg.3700 and g.1690.peg.743 and g.1690.peg.3928 and g.1690.peg.3101 and g.1690.peg.1047 and g.1690.peg.3280 and g.1690.peg.3476 and g.1690.peg.3586 and g.1690.peg.2716 and g.1690.peg.3885 and g.1690.peg.3234 and g.1690.peg.2531 and g.1690.peg.3995 and g.1690.peg.3504 and g.1690.peg.621 and g.1690.peg.3364 and g.1690.peg.4024 and g.1690.peg.3570 and g.1690.peg.4155 and g.1690.peg.5518 and g.1690.peg.3998 and unknown gene and g.1690.peg.545 and g.1690.peg.3572 and g.1690.peg.2402 and g.1690.peg.3551 and g.1690.peg.2159 and g.1690.peg.3748 and g.1690.peg.3425 and g.1690.peg.1484 and g.1690.peg.3118 and g.1690.peg.2412 and g.1690.peg.2586 and g.1690.peg.3147 and g.1690.peg.1862 and g.1690.peg.3351 and g.1690.peg.1642 and g.1690.peg.3960 and g.1690.peg.3688 and g.1690.peg.970 and g.1690.peg.1815 and g.1690.peg.3394 and g.1690.peg.1371 and g.1690.peg.4229 and g.1690.peg.4600 and g.1690.peg.2283 and g.1690.peg.3115 and g.1690.peg.4623 and g.1690.peg.3196 and g.1690.peg.805 and unknown gene and g.1690.peg.4700 and g.1690.peg.4963 and g.1690.peg.3452 and g.1690.peg.3281 and g.1690.peg.3630 | -
rtranscription: RNA transcription | => RNA transcription | cytosol | - | g.1690.peg.2697 and g.1690.peg.3043 and g.1690.peg.1918 and unknown gene and g.1690.peg.304 and g.1690.peg.2812 and g.1690.peg.2137 and unknown genes and g.1690.peg.3013 and g.1690.peg.1943 and g.1690.peg.3752 | -
Boundary reactions, cytosol, leaves the system: 2-(Hydroxymethyl)phenol; 5-deoxyribose; 5-Methylthio-D-ribose; L-homocysteine.
Boundary reactions, cytosol, both ways: 4,5-dihydroxy-2,3-pentanedione; Produced biomass.
Boundary reactions, extracellular space, both ways: 1,2-Diacyl-sn-glycerol (dioctadecanoyl, n-C18:0); (S)-propane-1,2-diol; 1,5-Diaminopentane; meso-2,6-Diaminoheptanedioate; 2-Demethylmenaquinone 8; 2-Hydroxyphenylacetate; 2-Oxobutanoate; L-dopa; 3-methyl-2-oxopentanoate; 4-Aminobenzoate; 5-hydroxy-L-tryptophan; L-kynurenine; acetate; N-acetyl-D-glucosamine; Adenosine; Adenosylcobalamin; 2-Oxoglutarate; L-alanine; D-Arabinose; L-arabinose; L-argininium(1+); L-aspartate(1-); calcium(2+); Cob(I)alamin; Cob(II)alamin; Cadmium; cellobiose; L-cysteinylglycine; Methanethiol; Choline; Chloride; carbon dioxide; Co2+; chromate; cytosine; Cu2+; L-cysteine; Cytidine; 2-deoxyadenosine; Deoxycytidine; Deoxyguanosine; Deoxyinosine; dopaminium(1+); 2-deoxy-D-ribose; Deoxyuridine; etha; Fe2+; Fe3+; D-Fructose; L-fucose; Fumarate; D-Galactose; D-Galacturonate; glycolaldehyde; D-glucose; D-gluconate; D-glucuronate; L-glutamine; L-glutamate(1-); glycine betaine; Glycerol; Reduced glutathione; Guanine; proton; Water; Hydrogen sulfide; Hg2+; histamium; Hypoxanthine; indole-3-acetate; Indole; Inosine; Chicory inulin, 30 monosaccharide units (29 fru, 1 glc) on average; potassium; (R)-lactate; L-lysinium(1+); (S)-malate(2-); Maltose; D-Mannose; Melibiose; L-methionine; magnesium; Mn2+; D-Mannitol; Menaquinone 8; Nitrogen; Nitrous oxide; Sodium; Nicotinate; Nicotinamide; Ammonium; NMN; Nitrite; Nitrate; O2; octadecenoate (n-C18:1); Ornithine; Lead; L-phenylalanine; Protoheme; hydrogenphosphate; (R)-Pantothenate; propionate; Diphosphate; L-proline; Pyridoxamine; Pyridoxal; Pyridoxine; Ubiquinone-8; Raffinose; D-ribose; L-Rhamnose; Salicin; L-serine; Siroheme; Sulfite; sulfate; Spermidine; serotonin(1+); Succinate; Sucrose; Thiamin; L-threonine; Thymidine; Trehalose; L-tryptophan; tryptaminium; tyraminium; L-tyrosine; uracil; Uridine; L-valine; aldehydo-D-xylose; Zinc.